allantoin degradation to ureidoglycolate II (ammonia producing) in Bilophila wadsworthia ATCC 49260
Subsystem of Generated by homology with MetaCyc database (JunGeng/Microbiota-D3), a genome-scale metabolic model of Bilophila wadsworthia ATCC 49260. It holds 3 reactions and 3 genes.

1. allantoinase (ALLANTOINASE-RXN), EC 3.5.2.5
   (S)-(+)-allantoin + H2O → allantoate + H+  (system)
   Genes: WP_029434376.1

2. allantoate amidohydrolase (ALLANTOATE-DEIMINASE-RXN), EC 3.5.3.9
   allantoate + 2 H+ + H2O → ammonium + CO2 + (S)-ureidoglycine  (system)
   Genes: WP_029434489.1

3. (S)-ureidoglycine aminohydrolase (URUR-RXN), EC 3.5.3.26
   (S)-ureidoglycine + H2O → ammonium + (S)-ureidoglycolate  (system)
   Genes: WP_029434379.1